Anthocyanin biosynthesis in Pseudomonas putida KT2440
Subsystem of Pseudomonas_SEED_model (Devlin-Moyer/macaw), a genome-scale metabolic model of Pseudomonas putida KT2440. It holds 6 reactions and 1 gene.
The model file names no subsystems; reactions are grouped by the subsystem or pathway that their identifiers have in BiGG, VMH, KEGG or MetaCyc, so a group may be only a fragment of its pathway.

reaction | equation | compartment | EC | gene rule | PMID
hydroxycinnamoyl CoA anthocyanidin 3 5 diglucoside 5 O glucoside 6 O hydroxycinnamoyltransferase | 4-Coumaroyl-CoA + Pelargonin <-> CoA + Pelargonidin 3-O-beta-D-glucoside 5-O-(6-coumaroyl-beta-D-glucoside) | cytosol_0 | 2.3.1.153 | PP_5411 | -
hydroxycinnamoyl CoA anthocyanidin 3 5 diglucoside 5 O glucoside 6 O hydroxycinnamoyltransferase | Caffeoyl-CoA + Cyanin <-> CoA + Cyanidin 3-glucoside 5-caffeoylglucoside | cytosol_0 | 2.3.1.153 | PP_5411 | -
hydroxycinnamoyl CoA anthocyanidin 3 5 diglucoside 5 O glucoside 6 O hydroxycinnamoyltransferase | Caffeoyl-CoA + Delphin <-> CoA + Delphinidin 3-glucoside 5-caffoyl-glucoside | cytosol_0 | 2.3.1.153 | PP_5411 | -
hydroxycinnamoyl CoA anthocyanidin 3 5 diglucoside 5 O glucoside 6 O hydroxycinnamoyltransferase | 4-Coumaroyl-CoA + Delphin <-> CoA + Delphinidin 3-O-beta-D-glucoside 5-O-(6-coumaroyl-beta-D-glucoside) | cytosol_0 | 2.3.1.153 | PP_5411 | -
hydroxycinnamoyl CoA anthocyanidin 3 5 diglucoside 5 O glucoside 6 O hydroxycinnamoyltransferase | Caffeoyl-CoA + Pelargonin <-> CoA + Pelargonidin 3-glucoside 5-caffeoylglucoside | cytosol_0 | 2.3.1.153 | PP_5411 | -
hydroxycinnamoyl CoA anthocyanidin 3 5 diglucoside 5 O glucoside 6 O hydroxycinnamoyltransferase | 4-Coumaroyl-CoA + Cyanin <-> CoA + Cyanidin 3-O-beta-D-glucoside 5-O-(6-coumaroyl-beta-D-glucoside) | cytosol_0 | 2.3.1.153 | PP_5411 | -